Methionine and cysteine metabolism in Staphylococcus aureus PPUKM 332 2009
Subsystem of AGORA2 Staphylococcus aureus PPUKM 332 2009, a genome-scale metabolic model of Staphylococcus aureus PPUKM 332 2009, version 2.01. It holds 19 reactions and 20 genes.

1. Methyltransferase (5MTHCYST), EC 2.1.1.-
   5 Methyltetrahydropteroyltri L glutamate + S-Adenosyl-L-homocysteine + H+ <-> S-Adenosyl-L-methionine + Tetrahydropteroyltri L glutamate  (cytosol)
   Genes: C767_RS0101990

2. S-adenosylhomocysteine nucleosidase reversible (AHCYSNS_r), EC 3.2.2.9
   S-Adenosyl-L-homocysteine + H2O <-> Adenine + S-Ribosyl-L-homocysteine  (cytosol)
   Genes: C767_RS0108360 and C767_RS0108360

3. S-ribosylhomocysteine cleavage enzyme (RHCCE), EC 4.4.1.21
   S-Ribosyl-L-homocysteine -> 4,5-dihydroxy-2,3-pentanedione + L-homocysteine  (cytosol)
   Genes: C767_RS0111725

4. Cystathionine Beta-Synthase (CYSTS), EC 4.2.1.22
   L-homocysteine + L-serine -> L-cystathionine + H2O  (cytosol)
   Genes: 1235276.3.517_8.peg or 1235276.3.575_5.peg

5. Cystathionine G-Lyase (CYSTGL), EC 4.4.1.1
   L-cystathionine + H2O -> 2-Oxobutanoate + L-cysteine + Ammonium  (cytosol)
   Genes: C767_RS0102515

6. O-succinylhomoserine lyase (elimination), reversible (SHSL4r), EC 4.2.99.9
   H2O + O-Succinyl-L-homoserine <-> 2-Oxobutanoate + H+ + Ammonium + Succinate  (cytosol)
   Genes: C767_RS0102005

7. O-succinylhomoserine lyase reversible (SHSL1r), EC 4.2.99.9
   L-cysteine + O-Succinyl-L-homoserine <-> L-cystathionine + H+ + Succinate  (cytosol)
   Genes: C767_RS0102005

8. cystathionine b-lyase (CYSTL), EC 4.4.1.8
   L-cystathionine + H2O -> L-homocysteine + Ammonium + Pyruvate  (cytosol)
   Genes: 1235276.3.415_18.peg

9. Methionine Synthase (METS), EC 2.1.1.13
   5-Methyltetrahydrofolate + L-homocysteine -> H+ + L-methionine + 5,6,7,8-Tetrahydrofolate  (cytosol)

10. Methionine Adenosyltransferase (METAT), EC 2.5.1.6
   ATP + H2O + L-methionine -> S-Adenosyl-L-methionine + phosphate + Diphosphate  (cytosol)
   Genes: C767_RS0109275

11. L-methionine-S-oxide reductase, reversible (METSOXR1r), EC 1.8.4.13, 1.8.4.14
   L-Methionine Sulfoxide + Reduced thioredoxin <-> H2O + L-methionine + Oxidized thioredoxin  (cytosol)
   Genes: C767_RS0114450 or C767_RS0107245

12. cysteine synthase (Thiosulfate) (CYSS3r), EC 2.5.1.47
   O-Acetyl-L-serine + Reduced thioredoxin + thiosulfate(2-) <-> Acetate + L-cysteine + H+ + Sulfite + Oxidized thioredoxin  (cytosol)
   Genes: C767_RS0102775

13. Cysteine Desulfhydrase (CYSDS), EC 4.4.1.1
   L-cysteine + H2O -> Hydrogen sulfide + Ammonium + Pyruvate  (cytosol)
   Genes: C767_RS0102515 or C767_RS0102000

14. cysteine synthase (CYSS), EC 2.5.1.47
   O-Acetyl-L-serine + Hydrogen sulfide -> Acetate + L-cysteine + H+  (cytosol)
   Genes: 1235276.3.517_8.peg or 1235276.3.575_5.peg

15. O-Acetyl-L-homoserine succinate-lyase (adding cysteine) (METB1), EC 2.5.1.48
   O-Acetyl-L-homoserine + L-cysteine -> Acetate + L-cystathionine + H+  (cytosol)
   Genes: 1235276.3.416.peg

16. 5 methyltetrahydropteroyltriglutamate homocysteine S methyltransferase (MTHPTGHM), EC 2.1.1.14
   5 Methyltetrahydropteroyltri L glutamate + L-homocysteine -> L-methionine + Tetrahydropteroyltri L glutamate  (cytosol)
   Genes: 1235276.3.413_18.peg

17. homoserine O-trans-acetylase (HSERTA), EC 2.3.1.31
   Acetyl-CoA + L-homoserine <-> O-Acetyl-L-homoserine + CoA  (cytosol)
   Genes: 1235276.3.18.peg

18. Serine acetyltransferase (EC 2.3.1.30) (SERATi)
   Acetyl-CoA + L-serine -> O-Acetyl-L-serine + CoA  (cytosol)
   Genes: 1235276.3.1448_3.peg or 1235276.3.592_1.peg

19. L-Serine Ammonia-Lyase Ec:4.3.1.17 (r0060)
   L-serine -> Ammonium + Pyruvate  (cytosol)
   Genes: C767_RS0113695 and C767_RS0113700

Genes: C767_RS0101990, C767_RS0108360, C767_RS0102515, C767_RS0102000, 1235276.3.517_8.peg, 1235276.3.575_5.peg, C767_RS0102775, 1235276.3.415_18.peg, 1235276.3.18.peg, C767_RS0109275, 1235276.3.416.peg, C767_RS0114450, C767_RS0107245, 1235276.3.413_18.peg, C767_RS0111725, 1235276.3.1448_3.peg, 1235276.3.592_1.peg, C767_RS0102005, C767_RS0113695, C767_RS0113700